411484.0 (lanl/friendlyNets): molybdenum cofactor biosynthesis
Organism: Clostridium sp. SS2/1
5 reactions and 5 genes.
The model file names no subsystems; reactions are grouped by the subsystem or pathway that their identifiers have in BiGG, VMH, KEGG or MetaCyc, so a group may be only a fragment of its pathway.

1. ATP phosphohydrolase (molybdate-importing), EC 3.6.3.29, 3.A.1.8.-
   Molybdate [extracellular space] + H2O [cytosol] + ATP [cytosol] → Molybdate [cytosol] + ADP [cytosol] + Phosphate [cytosol] + H+ [cytosol]
   Genes: WP_268061139.1

2. adenylyl-molybdopterin:molybdate molybdate transferase (AMP-forming), EC 2.10.1.1
   5'-O-{[({[(5aR,8R,9aR)-2-amino-4-oxo-6-sulfanyl-7-sulfido-3,5,5a,8,9a,10-hexahydro-4H-pyrano[3,2-g]pteridin-8-yl]methoxy}phosphinato)oxy]phosphinato}adenosine + H+ + Molybdate → Mo-molybdopterin + H2O + AMP  (cytosol)
   Genes: WP_268061138.1

3. rxn45425_c0, EC 4.1.99.22
   A(H2) + S-Adenosyl-L-methionine + GTP ⇌ 5'-Deoxyadenosine + an oxidized electron carrier + (8S)-3',8-cyclo-7,8-dihydroguanosine 5'-triphosphate + L-Methionine + H+  (cytosol)
   Genes: WP_268061145.1

4. rxn45996_c0, EC 4.6.1.17
   H2O + (8S)-3',8-cyclo-7,8-dihydroguanosine 5'-triphosphate ⇌ 8-amino-2,12,12-trihydroxy-4,4a,5a,6,9,10,11,11a,12,12a-decahydro-[1,3,2]dioxaphosphinino[4',5':5,6]pyrano[3,2-g]pteridine 2-oxide + PPi  (cytosol)
   Genes: WP_268061146.1

5. ATP:molybdopterin adenylyltransferase, EC 2.7.7.75
   Molybdopterin + ATP ⇌ PPi + 5'-O-{[({[(5aR,8R,9aR)-2-amino-4-oxo-6-sulfanyl-7-sulfido-3,5,5a,8,9a,10-hexahydro-4H-pyrano[3,2-g]pteridin-8-yl]methoxy}phosphinato)oxy]phosphinato}adenosine  (cytosol)
   Genes: WP_268061144.1

Genes: WP_268061139.1, WP_268061145.1, WP_268061146.1, WP_268061138.1, WP_268061144.1